One subsystem of EMBL GEMs Rickettsiella grylli, a genome-scale metabolic model of Rickettsiella grylli: 108 reactions and 24 genes.
The model file names no subsystems; reactions are grouped by the subsystem or pathway that their identifiers have in BiGG, VMH, KEGG or MetaCyc, so a group may be only a fragment of its pathway.

reaction | equation | compartment | EC | gene rule | PMID
3-oxoacyl-[acyl-carrier-protein] reductase (n-C4:0) | Acetoacetyl-ACP + H+ + NADPH <-> (3R)-3-Hydroxyacyl-[acyl-carrier protein] + NADP+ | cytosol | 1.1.1.100 | WP_006035579.1 | -
3-hydroxyacyl-[acyl-carrier-protein] dehydratase (n-C4:0) | (3R)-3-Hydroxyacyl-[acyl-carrier protein] -> But-2-enoyl-[acyl-carrier protein] + H2O | cytosol | 4.2.1.58 | WP_006035344.1 | -
Enoyl-[acyl-carrier-protein] reductase (NADH) (n-C4:0) | But-2-enoyl-[acyl-carrier protein] + H+ + NADH -> Butyryl-ACP (n-C4:0ACP) + NAD+ | cytosol | 2.3.1.- | WP_006034878.1 | -
3-oxoacyl-[acyl-carrier-protein] synthase (n-C6:0) | Butyryl-ACP (n-C4:0ACP) + H+ + Malonyl-[acyl-carrier protein] -> 3-Oxohexanoyl-[acyl-carrier protein] + Acyl carrier protein + CO2 | cytosol | 2.3.1.86 | WP_006035359.1 | -
3-oxoacyl-[acyl-carrier-protein] reductase (n-C6:0) | 3-Oxohexanoyl-[acyl-carrier protein] + H+ + NADPH <-> (R)-3-Hydroxyhexanoyl-[acyl-carrier protein] + NADP+ | cytosol | 2.3.1.86 | WP_006035579.1 | -
3-hydroxyacyl-[acyl-carrier-protein] dehydratase (n-C6:0) | (R)-3-Hydroxyhexanoyl-[acyl-carrier protein] -> H2O + Trans-Hex-2-enoyl-[acyl-carrier protein] | cytosol | 4.2.1.59 | WP_006035344.1 | -
Enoyl-[acyl-carrier-protein] reductase (NADH) (n-C6:0) | H+ + NADH + Trans-Hex-2-enoyl-[acyl-carrier protein] -> Hexanoyl-ACP (n-C6:0ACP) + NAD+ | cytosol | 2.3.1.- | WP_006034878.1 | -
3-oxoacyl-[acyl-carrier-protein] synthase (n-C8:0) | H+ + Hexanoyl-ACP (n-C6:0ACP) + Malonyl-[acyl-carrier protein] -> 3-Oxooctanoyl-[acyl-carrier protein] + Acyl carrier protein + CO2 | cytosol | 2.3.1.86 | WP_006035359.1 | -
3-oxoacyl-[acyl-carrier-protein] reductase (n-C8:0) | 3-Oxooctanoyl-[acyl-carrier protein] + H+ + NADPH <-> (R)-3-Hydroxyoctanoyl-[acyl-carrier protein] + NADP+ | cytosol | 2.3.1.86 | WP_006035579.1 | -
3-hydroxyacyl-[acyl-carrier-protein] dehydratase (n-C8:0) | (R)-3-Hydroxyoctanoyl-[acyl-carrier protein] -> H2O + Trans-Oct-2-enoyl-[acyl-carrier protein] | cytosol | 4.2.1.59 | WP_006035344.1 | -
Enoyl-[acyl-carrier-protein] reductase (NADH) (n-C8:0) | H+ + NADH + Trans-Oct-2-enoyl-[acyl-carrier protein] -> NAD+ + Octanoyl-ACP (n-C8:0ACP) | cytosol | 2.3.1.- | WP_006034878.1 | -
3-oxoacyl-[acyl-carrier-protein] synthase (n-C10:0) | H+ + Malonyl-[acyl-carrier protein] + Octanoyl-ACP (n-C8:0ACP) -> 3-Oxodecanoyl-[acyl-carrier protein] + Acyl carrier protein + CO2 | cytosol | 2.3.1.86 | WP_006035359.1 | -
3-oxoacyl-[acyl-carrier-protein] reductase (n-C10:0) | 3-Oxodecanoyl-[acyl-carrier protein] + H+ + NADPH <-> (R)-3-Hydroxydecanoyl-[acyl-carrier protein] + NADP+ | cytosol | 2.3.1.86 | WP_006035579.1 | -
3-hydroxyacyl-[acyl-carrier-protein] dehydratase (n-C10:0) | (R)-3-Hydroxydecanoyl-[acyl-carrier protein] -> H2O + Trans-Dec-2-enoyl-[acyl-carrier protein] | cytosol | 4.2.1.59 | WP_006035344.1 | -
Enoyl-[acyl-carrier-protein] reductase (NADH) (n-C10:0) | H+ + NADH + Trans-Dec-2-enoyl-[acyl-carrier protein] -> Decanoyl-ACP (n-C10:0ACP) + NAD+ | cytosol | 2.3.1.- | WP_006034878.1 | -
3-oxoacyl-[acyl-carrier-protein] synthase (n-C12:0) | Decanoyl-ACP (n-C10:0ACP) + H+ + Malonyl-[acyl-carrier protein] -> 3-Oxododecanoyl-[acyl-carrier protein] + Acyl carrier protein + CO2 | cytosol | 2.3.1.86 | WP_006035359.1 | -
3-oxoacyl-[acyl-carrier-protein] reductase (n-C12:0) | 3-Oxododecanoyl-[acyl-carrier protein] + H+ + NADPH <-> (R)-3-Hydroxydodecanoyl-[acyl-carrier protein] + NADP+ | cytosol | 2.3.1.86 | WP_006035579.1 | -
3-hydroxyacyl-[acyl-carrier-protein] dehydratase (n-C12:0) | (R)-3-Hydroxydodecanoyl-[acyl-carrier protein] -> H2O + Trans-Dodec-2-enoyl-[acyl-carrier protein] | cytosol | 4.2.1.59 | WP_006035344.1 | -
Enoyl-[acyl-carrier-protein] reductase (NADH) (n-C12:0) | H+ + NADH + Trans-Dodec-2-enoyl-[acyl-carrier protein] -> Dodecanoyl-ACP (n-C12:0ACP) + NAD+ | cytosol | 2.3.1.- | WP_006034878.1 | -
3-oxoacyl-[acyl-carrier-protein] synthase (n-C14:0) | Dodecanoyl-ACP (n-C12:0ACP) + H+ + Malonyl-[acyl-carrier protein] -> 3-Oxotetradecanoyl-[acyl-carrier protein] + Acyl carrier protein + CO2 | cytosol | 2.3.1.86 | WP_006035359.1 | -
3-oxoacyl-[acyl-carrier-protein] reductase (n-C14:0) | 3-Oxotetradecanoyl-[acyl-carrier protein] + H+ + NADPH <-> (R)-3-Hydroxytetradecanoyl-[acyl-carrier protein] + NADP+ | cytosol | 2.3.1.86 | WP_006035579.1 | -
3-hydroxyacyl-[acyl-carrier-protein] dehydratase (n-C14:0) | (R)-3-Hydroxytetradecanoyl-[acyl-carrier protein] -> H2O + Trans-Tetradec-2-enoyl-[acyl-carrier protein] | cytosol | 4.2.1.59 | WP_006035344.1 | -
Enoyl-[acyl-carrier-protein] reductase (NADH) (n-C14:0) | H+ + NADH + Trans-Tetradec-2-enoyl-[acyl-carrier protein] -> Myristoyl-ACP (n-C14:0ACP) + NAD+ | cytosol | 2.3.1.- | WP_006034878.1 | -
3-oxoacyl-[acyl-carrier-protein] synthase (n-C16:0) | H+ + Malonyl-[acyl-carrier protein] + Myristoyl-ACP (n-C14:0ACP) -> 3-Oxohexadecanoyl-[acyl-carrier protein] + Acyl carrier protein + CO2 | cytosol | 2.3.1.86 | WP_006035359.1 | -
3-oxoacyl-[acyl-carrier-protein] reductase (n-C16:0) | 3-Oxohexadecanoyl-[acyl-carrier protein] + H+ + NADPH <-> R-3-hydroxypalmitoyl-[acyl-carrier protein] + NADP+ | cytosol | 2.3.1.86 | WP_006035579.1 | -
3-hydroxyacyl-[acyl-carrier-protein] dehydratase (n-C16:0) | R-3-hydroxypalmitoyl-[acyl-carrier protein] -> H2O + Trans-Hexadec-2-enoyl-[acyl-carrier protein] | cytosol | 4.2.1.59 | WP_006035344.1 | -
Enoyl-[acyl-carrier-protein] reductase (NADH) (n-C16:0) | H+ + NADH + Trans-Hexadec-2-enoyl-[acyl-carrier protein] -> NAD+ + Palmitoyl-ACP (n-C16:0ACP) | cytosol | 1.3.1.9 | WP_006034878.1 | -
3-oxoacyl-[acyl-carrier-protein] synthase (n-C18:0) | H+ + Malonyl-[acyl-carrier protein] + Palmitoyl-ACP (n-C16:0ACP) -> 3-Oxooctadecanoyl-[acyl-carrier protein] + Acyl carrier protein + CO2 | cytosol | 2.3.1.41 | WP_006035359.1 | -
3-oxoacyl-[acyl-carrier-protein] reductase (n-C18:0) | 3-Oxooctadecanoyl-[acyl-carrier protein] + H+ + NADPH <-> (R)-3-Hydroxyoctadecanoyl-[acyl-carrier protein] + NADP+ | cytosol | 1.1.1.100 | WP_006035579.1 | -
3-hydroxyacyl-[acyl-carrier-protein] dehydratase (n-C18:0) | (R)-3-Hydroxyoctadecanoyl-[acyl-carrier protein] -> H2O + Trans-octadec-2-enoyl-[acyl-carrier protein] | cytosol | 4.2.1.61 | WP_006035344.1 | -
Enoyl-[acyl-carrier-protein] reductase (NADH) (n-C18:0) | H+ + NADH + Trans-octadec-2-enoyl-[acyl-carrier protein] -> NAD+ + Octadecanoyl-ACP (n-C18:0ACP) | cytosol | 1.3.1.9 | WP_006034878.1 | -
Enoyl-[acyl-carrier-protein] reductase (NADPH) (n-C18:0) | H+ + NADPH + Trans-octadec-2-enoyl-[acyl-carrier protein] -> NADP+ + Octadecanoyl-ACP (n-C18:0ACP) | cytosol | 1.3.1.10 | WP_006034878.1 | -
Acyl-[acyl-carrier-protein] synthetase (n-C14:0) | Acyl carrier protein + ATP + Tetradecanoate (n-C14:0) -> AMP + Myristoyl-ACP (n-C14:0ACP) + Diphosphate | cytosol | 6.2.1.20 | WP_006035438.1 or (WP_006034812.1 and WP_006035438.1) | -
Acyl-[acyl-carrier-protein] synthetase  (n-C14:1) | Acyl carrier protein + ATP + Tetradecenoate (n-C14:1) -> AMP + Diphosphate + Cis-tetradec-7-enoyl-[acyl-carrier protein] (n-C14:1) | cytosol | 6.2.1.20 | WP_006035438.1 or (WP_006034812.1 and WP_006035438.1) | -
3-oxoacyl-[acyl-carrier-protein] synthase (n-C16:1) | H+ + Malonyl-[acyl-carrier protein] + Cis-tetradec-7-enoyl-[acyl-carrier protein] (n-C14:1) -> 3-oxo-cis-palm-9-eoyl-[acyl-carrier protein] + Acyl carrier protein + CO2 | cytosol | 2.3.1.41 | - | -
3-oxoacyl-[acyl-carrier-protein] reductase (n-C16:1) | 3-oxo-cis-palm-9-eoyl-[acyl-carrier protein] + H+ + NADPH -> (R)-3-hydroxy-cis-palm-9-eoyl-[acyl-carrier protein] + NADP+ | cytosol | 1.1.1.100 | WP_006035579.1 | -
3-hydroxyacyl-[acyl-carrier-protein] dehydratase (n-C16:1) | (R)-3-hydroxy-cis-palm-9-eoyl-[acyl-carrier protein] -> H2O + Trans-3-cis-9-palmitoleoyl-[acyl-carrier protein] | cytosol | 4.2.1.61 | WP_006035344.1 | -
Enoyl-[acyl-carrier-protein] reductase (NADH) (n-C16:1) | H+ + NADH + Trans-3-cis-9-palmitoleoyl-[acyl-carrier protein] -> Cis-hexadec-9-enoyl-[acyl-carrier protein] (n-C16:1) + NAD+ | cytosol | 1.3.1.9 | WP_006034878.1 | -
3-oxoacyl-[acyl-carrier-protein] synthase (n-C18:1) | H+ + Cis-hexadec-9-enoyl-[acyl-carrier protein] (n-C16:1) + Malonyl-[acyl-carrier protein] -> 3-oxo-cis-vacc-11-enoyl-[acyl-carrier protein] + Acyl carrier protein + CO2 | cytosol | 2.3.1.179 | WP_006035359.1 | -
3-oxoacyl-[acyl-carrier-protein] reductase (n-C18:1) | 3-oxo-cis-vacc-11-enoyl-[acyl-carrier protein] + H+ + NADPH -> (R)-3-hydroxy-cis-vacc-11-enoyl-[acyl-carrier protein] + NADP+ | cytosol | 1.1.1.100 | WP_006035579.1 | -
3-hydroxyacyl-[acyl-carrier-protein] dehydratase (n-C18:1) | (R)-3-hydroxy-cis-vacc-11-enoyl-[acyl-carrier protein] -> H2O + Trans-3-cis-11-vacceoyl-[acyl-carrier protein] | cytosol | 4.2.1.61 | WP_006035344.1 | -
Enoyl-[acyl-carrier-protein] reductase (NADH) (n-C18:1) | H+ + NADH + Trans-3-cis-11-vacceoyl-[acyl-carrier protein] -> NAD+ + Cis-octadec-11-enoyl-[acyl-carrier protein] (n-C18:1) | cytosol | 1.3.1.9 | WP_006034878.1 | -
Enoyl-[acyl-carrier-protein] reductase (NADPH) (n-C18:1) | H+ + NADPH + Trans-3-cis-11-vacceoyl-[acyl-carrier protein] -> NADP+ + Cis-octadec-11-enoyl-[acyl-carrier protein] (n-C18:1) | cytosol | 1.3.1.10 | WP_006034878.1 | -
Acyl-[acyl-carrier-protein] synthetase  (n-C16:0) | Acyl carrier protein + ATP + Hexadecanoate (n-C16:0) -> AMP + Palmitoyl-ACP (n-C16:0ACP) + Diphosphate | cytosol | 6.2.1.20 | WP_006035438.1 or (WP_006034812.1 and WP_006035438.1) | -
Acyl-[acyl-carrier-protein] synthetase  (n-C16:1) | Acyl carrier protein + ATP + Hexadecenoate (n-C16:1) -> AMP + Cis-hexadec-9-enoyl-[acyl-carrier protein] (n-C16:1) + Diphosphate | cytosol | - | WP_006035438.1 or (WP_006034812.1 and WP_006035438.1) | -
Acyl-[acyl-carrier-protein] synthetase  (n-C18:1) | Acyl carrier protein + ATP + Octadecenoate (n-C18:1) -> AMP + Cis-octadec-11-enoyl-[acyl-carrier protein] (n-C18:1) + Diphosphate | cytosol | - | WP_006035438.1 or (WP_006034812.1 and WP_006035438.1) | -
Acyl-[acyl-carrier-protein] synthetase  (n-C18:0) | Acyl carrier protein + ATP + Octadecanoate (n-C18:0) -> AMP + Octadecanoyl-ACP (n-C18:0ACP) + Diphosphate | cytosol | 6.2.1.20 | WP_006034812.1 and WP_006035438.1 | -
Acyl-[acyl-carrier-protein] synthetase  (n-C12:0) | Acyl carrier protein + ATP + Dodecanoate (n-C12:0) -> AMP + Dodecanoyl-ACP (n-C12:0ACP) + Diphosphate | cytosol | 6.2.1. | WP_006034812.1 and WP_006035438.1 | -
Acyl-[acyl-carrier-protein] synthetase  (n-C10:0) | Acyl carrier protein + ATP + Decanoate (n-C10:0) -> AMP + Decanoyl-ACP (n-C10:0ACP) + Diphosphate | cytosol | 6.2.1.20 | WP_006034812.1 and WP_006035438.1 | -
Acyl-[acyl-carrier-protein] synthetase  (n-C8:0) | Acyl carrier protein + ATP + Octanoate (n-C8:0) -> AMP + Octanoyl-ACP (n-C8:0ACP) + Diphosphate | cytosol | 6.2.1. | WP_006034812.1 and WP_006035438.1 | -
Enoyl-[acyl-carrier-protein] reductase (NADPH) (n-C16:1) | H+ + NADPH + Trans-3-cis-9-palmitoleoyl-[acyl-carrier protein] -> Cis-hexadec-9-enoyl-[acyl-carrier protein] (n-C16:1) + NADP+ | cytosol | 1.3.1.10 | WP_006034878.1 | -
Enoyl-[acyl-carrier-protein] reductase (NADPH) (n-C16:0) | H+ + NADPH + Trans-Hexadec-2-enoyl-[acyl-carrier protein] -> NADP+ + Palmitoyl-ACP (n-C16:0ACP) | cytosol | 1.3.1.10 | WP_006034878.1 | -
Enoyl-[acyl-carrier-protein] reductase (NADPH) (n-C14:0) | H+ + NADPH + Trans-Tetradec-2-enoyl-[acyl-carrier protein] -> Myristoyl-ACP (n-C14:0ACP) + NADP+ | cytosol | 2.3.1.86 | WP_006034878.1 | -
Enoyl-[acyl-carrier-protein] reductase (NADPH) (n-C12:0) | H+ + NADPH + Trans-Dodec-2-enoyl-[acyl-carrier protein] -> Dodecanoyl-ACP (n-C12:0ACP) + NADP+ | cytosol | 2.3.1.86 | WP_006034878.1 | -
Enoyl-[acyl-carrier-protein] reductase (NADPH) (n-C10:0) | H+ + NADPH + Trans-Dec-2-enoyl-[acyl-carrier protein] -> Decanoyl-ACP (n-C10:0ACP) + NADP+ | cytosol | 2.3.1.86 | WP_006034878.1 | -
Trans-2-decenoyl-ACP isomerase | Trans-Dec-2-enoyl-[acyl-carrier protein] <-> Cis-dec-3-enoyl-[acyl-carrier protein] (n-C10:1) | cytosol | - | WP_006035344.1 | -
3-oxoacyl-[acyl-carrier-protein] synthase (n-C12:1) | Cis-dec-3-enoyl-[acyl-carrier protein] (n-C10:1) + H+ + Malonyl-[acyl-carrier protein] -> 3-oxo-cis-dodec-5-enoyl-[acyl-carrier protein] + Acyl carrier protein + CO2 | cytosol | 2.3.1.41 | - | -
3-oxoacyl-[acyl-carrier-protein] reductase (n-C12:1) | 3-oxo-cis-dodec-5-enoyl-[acyl-carrier protein] + H+ + NADPH -> (R)-3-hydroxy-cis-dodec-5-enoyl-[acyl-carrier protein] + NADP+ | cytosol | 1.1.1.100 | WP_006035579.1 | -
3-hydroxyacyl-[acyl-carrier-protein] dehydratase (n-C12:1) | (R)-3-hydroxy-cis-dodec-5-enoyl-[acyl-carrier protein] -> H2O + Trans-3-cis-5-dodecenoyl-[acyl-carrier protein] | cytosol | 4.2.1.61 | WP_006035344.1 | -
Enoyl-[acyl-carrier-protein] reductase (NADH) (n-C12:1) | H+ + NADH + Trans-3-cis-5-dodecenoyl-[acyl-carrier protein] -> Cis-dodec-5-enoyl-[acyl-carrier protein] (n-C12:1) + NAD+ | cytosol | 1.3.1.9 | WP_006034878.1 | -
3-oxoacyl-[acyl-carrier-protein] synthase (n-C14:1) | Cis-dodec-5-enoyl-[acyl-carrier protein] (n-C12:1) + H+ + Malonyl-[acyl-carrier protein] -> 3-oxo-cis-myristol-7-eoyl-[acyl-carrier protein] + Acyl carrier protein + CO2 | cytosol | 2.3.1.41 | - | -
3-oxoacyl-[acyl-carrier-protein] reductase (n-C14:1) | 3-oxo-cis-myristol-7-eoyl-[acyl-carrier protein] + H+ + NADPH -> (R)-3-hydroxy-cis-myristol-7-eoyl-[acyl-carrier protein] + NADP+ | cytosol | 1.1.1.100 | WP_006035579.1 | -
3-hydroxyacyl-[acyl-carrier-protein] dehydratase (n-C14:1) | (R)-3-hydroxy-cis-myristol-7-eoyl-[acyl-carrier protein] -> H2O + Trans-3-cis-7-myristoleoyl-[acyl-carrier protein] | cytosol | 4.2.1.61 | WP_006035344.1 | -
Enoyl-[acyl-carrier-protein] reductase (NADH) (n-C14:1) | H+ + NADH + Trans-3-cis-7-myristoleoyl-[acyl-carrier protein] -> NAD+ + Cis-tetradec-7-enoyl-[acyl-carrier protein] (n-C14:1) | cytosol | 1.3.1.9 | WP_006034878.1 | -
Enoyl-[acyl-carrier-protein] reductase (NADPH) (n-C14:1) | H+ + NADPH + Trans-3-cis-7-myristoleoyl-[acyl-carrier protein] -> NADP+ + Cis-tetradec-7-enoyl-[acyl-carrier protein] (n-C14:1) | cytosol | 1.3.1.10 | WP_006034878.1 | -
Enoyl-[acyl-carrier-protein] reductase (NADPH) (n-C12:1) | H+ + NADPH + Trans-3-cis-5-dodecenoyl-[acyl-carrier protein] -> Cis-dodec-5-enoyl-[acyl-carrier protein] (n-C12:1) + NADP+ | cytosol | 1.3.1.10 | WP_006034878.1 | -
Enoyl-[acyl-carrier-protein] reductase (NADPH) (n-C8:0) | H+ + NADPH + Trans-Oct-2-enoyl-[acyl-carrier protein] -> NADP+ + Octanoyl-ACP (n-C8:0ACP) | cytosol | 2.3.1.86 | WP_006034878.1 | -
Enoyl-[acyl-carrier-protein] reductase (NADPH) (n-C6:0) | H+ + NADPH + Trans-Hex-2-enoyl-[acyl-carrier protein] -> Hexanoyl-ACP (n-C6:0ACP) + NADP+ | cytosol | 2.3.1.86 | WP_006034878.1 | -
Enoyl-[acyl-carrier-protein] reductase (NADPH) (n-C4:0) | But-2-enoyl-[acyl-carrier protein] + H+ + NADPH -> Butyryl-ACP (n-C4:0ACP) + NADP+ | cytosol | 2.3.1.86 | WP_006034878.1 | -
D-alanine-D-alanine ligase (reversible) | 2 D-Alanine + ATP <-> ADP + D-Alanyl-D-alanine + H+ + Phosphate | cytosol | 6.3.2.4 | WP_006036017.1 | -
UDP-N-acetylmuramoyl-L-alanyl-D-glutamyl-meso-2,6-diaminopimeloyl-D-alanyl-D-alanine synthetase | D-Alanyl-D-alanine + ATP + UDP-N-acetylmuramoyl-L-alanyl-D-gamma-glutamyl-meso-2,6-diaminopimelate -> ADP + H+ + Phosphate + UDP-N-acetylmuramoyl-L-alanyl-D-glutamyl-meso-2,6-diaminopimeloyl-D-alanyl-D-alanine | cytosol | 6.3.2.10 | WP_081441672.1 | -
Phospho-N-acetylmuramoyl-pentapeptide-transferase (meso-2,6-diaminopimelate) | Undecaprenyl phosphate + UDP-N-acetylmuramoyl-L-alanyl-D-glutamyl-meso-2,6-diaminopimeloyl-D-alanyl-D-alanine -> Undecaprenyl-diphospho-N-acetylmuramoyl-L-alanyl-D-glutamyl-meso-2,6-diaminopimeloyl-D-alanyl-D-alanine + UMP | cytosol | 2.7.8.13 | WP_006035409.1 | -
UDP-N-acetylglucosamine-N-acetylmuramyl-(pentapeptide)pyrophosphoryl-undecaprenol N-acetylglucosamine transferase | UDP-N-acetyl-D-glucosamine + Undecaprenyl-diphospho-N-acetylmuramoyl-L-alanyl-D-glutamyl-meso-2,6-diaminopimeloyl-D-alanyl-D-alanine -> H+ + Undecaprenyl-diphospho-N-acetylmuramoyl-(N-acetylglucosamine)-L-ala-D-glu-meso-2,6-diaminopimeloyl-D-ala-D-ala + UDP | cytosol | 2.4.1.227 | WP_006035493.1 | -
Fatty-acid-CoA ligase (decanoate transport via vectoral Co-A coupling) | ATP [cytosol] + CoA [cytosol] + Decanoate (n-C10:0) [periplasm] + H+ [periplasm] -> AMP [cytosol] + Decanoyl-CoA (n-C10:0CoA) [cytosol] + H+ [cytosol] + Diphosphate [cytosol] | several | - | WP_006034939.1 | -
Fatty-acid-CoA thioesterase (decanoate) | Decanoyl-CoA (n-C10:0CoA) + H2O -> CoA + Decanoate (n-C10:0) + H+ | cytosol | 3.1.2.2 | - | -
Fatty-acid-CoA ligase (dodecanoate transport via vectoral Co-A coupling) | ATP [cytosol] + CoA [cytosol] + Dodecanoate (n-C12:0) [periplasm] + H+ [periplasm] -> AMP [cytosol] + Dodecanoyl-CoA (n-C12:0CoA) [cytosol] + H+ [cytosol] + Diphosphate [cytosol] | several | - | WP_006034939.1 | -
Fatty-acid-CoA thioesterase (dodecanoate) | Dodecanoyl-CoA (n-C12:0CoA) + H2O -> CoA + Dodecanoate (n-C12:0) + H+ | cytosol | 3.1.2.2 | - | -
Fatty-acid-CoA ligase (tetradecanoate transport via vectoral Co-A coupling) | ATP [cytosol] + CoA [cytosol] + H+ [periplasm] + Tetradecanoate (n-C14:0) [periplasm] -> AMP [cytosol] + H+ [cytosol] + Diphosphate [cytosol] + Tetradecanoyl-CoA (n-C14:0CoA) [cytosol] | several | - | WP_006034939.1 | -
Fatty-acid-CoA thioesterase (tetradecanoate) | H2O + Tetradecanoyl-CoA (n-C14:0CoA) -> CoA + H+ + Tetradecanoate (n-C14:0) | cytosol | 3.1.2.2 | WP_006034986.1 | -
Fatty-acid-CoA ligase (tetradecenoate transport via vectoral Co-A coupling) | ATP [cytosol] + CoA [cytosol] + H+ [periplasm] + Tetradecenoate (n-C14:1) [periplasm] -> AMP [cytosol] + H+ [cytosol] + Diphosphate [cytosol] + Tetradecenoyl-CoA (n-C14:1CoA) [cytosol] | several | - | WP_006034939.1 | -
Fatty-acid-CoA thioesterase (tetradecenoate) | H2O + Tetradecenoyl-CoA (n-C14:1CoA) -> CoA + H+ + Tetradecenoate (n-C14:1) | cytosol | - | - | -
Fatty-acid-CoA ligase (hexadecanoate transport via vectoral Co-A coupling) | ATP [cytosol] + CoA [cytosol] + H+ [periplasm] + Hexadecanoate (n-C16:0) [periplasm] -> AMP [cytosol] + H+ [cytosol] + Palmitoyl-CoA (n-C16:0CoA) [cytosol] + Diphosphate [cytosol] | several | - | WP_006034939.1 | -
Fatty-acid-CoA thioesterase (hexadecanoate) | H2O + Palmitoyl-CoA (n-C16:0CoA) -> CoA + H+ + Hexadecanoate (n-C16:0) | cytosol | 3.1.2.22 | WP_006034986.1 | -
Fatty-acid-CoA ligase (hexadecenoate transport via vectoral Co-A coupling) | ATP [cytosol] + CoA [cytosol] + H+ [periplasm] + Hexadecenoate (n-C16:1) [periplasm] -> AMP [cytosol] + H+ [cytosol] + Hexadecenoyl-CoA (n-C16:1CoA) [cytosol] + Diphosphate [cytosol] | several | - | WP_006034939.1 | -
Fatty-acid-CoA thioesterase (hexadecenoate) | H2O + Hexadecenoyl-CoA (n-C16:1CoA) -> CoA + H+ + Hexadecenoate (n-C16:1) | cytosol | - | WP_006034986.1 | -
Fatty-acid-CoA ligase (octadecanoate transport via vectoral Co-A coupling) | ATP [cytosol] + CoA [cytosol] + H+ [periplasm] + Octadecanoate (n-C18:0) [periplasm] -> AMP [cytosol] + H+ [cytosol] + Diphosphate [cytosol] + Stearoyl-CoA (n-C18:0CoA) [cytosol] | several | - | WP_006034939.1 | -
Fatty-acid-CoA thioesterase (octadecanoate) | H2O + Stearoyl-CoA (n-C18:0CoA) -> CoA + H+ + Octadecanoate (n-C18:0) | cytosol | 3.1.2.2 | - | -
Fatty-acid-CoA ligase (octadecenoate transport via vectoral Co-A coupling) | ATP [cytosol] + CoA [cytosol] + H+ [periplasm] + Octadecenoate (n-C18:1) [periplasm] -> AMP [cytosol] + H+ [cytosol] + Octadecenoyl-CoA (n-C18:1CoA) [cytosol] + Diphosphate [cytosol] | several | - | WP_006034939.1 | -
Fatty-acid-CoA thioesterase (octadecenoate) | H2O + Octadecenoyl-CoA (n-C18:1CoA) -> CoA + H+ + Octadecenoate (n-C18:1) | cytosol | - | - | -
Fatty-acid-CoA ligase (hexanoate transport via vectoral Co-A coupling) | ATP [cytosol] + CoA [cytosol] + H+ [periplasm] + Hexanoate (n-C6:0) [periplasm] -> AMP [cytosol] + H+ [cytosol] + Hexanoyl-CoA (n-C6:0CoA) [cytosol] + Diphosphate [cytosol] | several | - | WP_006034939.1 | -
Fatty-acid-CoA ligase (octanoate transport via vectoral Co-A coupling) | ATP [cytosol] + CoA [cytosol] + H+ [periplasm] + Octanoate (n-C8:0) [periplasm] -> AMP [cytosol] + H+ [cytosol] + Octanoyl-CoA (n-C8:0CoA) [cytosol] + Diphosphate [cytosol] | several | - | WP_006034939.1 | -
Fatty-acid-CoA thioesterase (octanoate) | H2O + Octanoyl-CoA (n-C8:0CoA) -> CoA + H+ + Octanoate (n-C8:0) | cytosol | - | - | -
Glucosamine-1-phosphate N-acetyltransferase | Acetyl-CoA + D-Glucosamine 1-phosphate -> N-Acetyl-D-glucosamine 1-phosphate + CoA + H+ | cytosol | 2.3.1.157 | WP_006034870.1 | -
UDP-N-acetylglucosamine diphosphorylase | N-Acetyl-D-glucosamine 1-phosphate + H+ + UTP -> Diphosphate + UDP-N-acetyl-D-glucosamine | cytosol | 2.7.7.23 | WP_006034870.1 | -
UDP-N-acetylglucosamine 1-carboxyvinyltransferase | Phosphoenolpyruvate + UDP-N-acetyl-D-glucosamine -> Phosphate + UDP-N-acetyl-3-O-(1-carboxyvinyl)-D-glucosamine | cytosol | 2.5.1.7 | WP_040615269.1 | -
UDP-N-acetylenolpyruvoylglucosamine reductase | H+ + NADPH + UDP-N-acetyl-3-O-(1-carboxyvinyl)-D-glucosamine -> NADP+ + UDP-N-acetylmuramate | cytosol | 1.3.1.98 | - | -
UDP-N-acetylmuramoyl-L-alanine synthetase | L-Alanine + ATP + UDP-N-acetylmuramate -> ADP + H+ + Phosphate + UDP-N-acetylmuramoyl-L-alanine | cytosol | 6.3.2.8 | - | -
UDP-N-acetylmuramoyl-L-alanyl-D-glutamate synthetase | ATP + D-Glutamate + UDP-N-acetylmuramoyl-L-alanine -> ADP + H+ + Phosphate + UDP-N-acetylmuramoyl-L-alanyl-D-glutamate | cytosol | 6.3.2.9 | WP_006035825.1 | -
UDP-N-acetylmuramoyl-L-alanyl-D-glutamyl-meso-2,6-diaminopimelate synthetase | Meso-2,6-Diaminoheptanedioate + ATP + UDP-N-acetylmuramoyl-L-alanyl-D-glutamate -> ADP + H+ + Phosphate + UDP-N-acetylmuramoyl-L-alanyl-D-gamma-glutamyl-meso-2,6-diaminopimelate | cytosol | 6.3.2.13 | WP_006034815.1 | -
UTP-glucose-1-phosphate uridylyltransferase (irreversible) | D-Glucose 1-phosphate + H+ + UTP -> Diphosphate + UDPglucose | cytosol | 2.7.7.9 | WP_040615579.1 | -
UDPglucose 6-dehydrogenase | H2O + 2 NAD+ + UDPglucose -> 3 H+ + 2 NADH + UDP-D-glucuronate | cytosol | 1.1.1.22 | WP_006035110.1 | -
Glutamine-fructose-6-phosphate transaminase | D-Fructose 6-phosphate + L-Glutamine -> D-Glucosamine 6-phosphate + L-Glutamate | cytosol | 2.6.1.16 | WP_006034900.1 | -
Phosphoglucosamine mutase | D-Glucosamine 1-phosphate <-> D-Glucosamine 6-phosphate | cytosol | 5.4.2.10 | WP_006035487.1 | -
Glutamate racemase | D-Glutamate <-> L-Glutamate | cytosol | 5.1.1.3 | WP_006035463.1 | -
Myo-inositol 1-phosphatase | H2O + 1D-myo-Inositol 1-phosphate -> Myo-Inositol + Phosphate | cytosol | 3.1.3.25 | WP_006035836.1 | -
Undecaprenyl-diphosphatase | H2O + Undecaprenyl diphosphate -> H+ + Phosphate + Undecaprenyl phosphate | cytosol | - | - | -
GDP-mannose phyrophosphatase | GDP-D-mannose + H2O -> GMP + 2 H+ + D-Mannose 1-phosphate | cytosol | 3.6.1.21 | - | -
Mannose-1-phosphate guanylyltransferase (GDP) | GDP + H+ + D-Mannose 1-phosphate -> GDP-D-mannose + Phosphate | cytosol | 2.7.7.22 | WP_006035245.1 or WP_006035507.1 | -

Subsystem: Cell Envelope Biosynthesis